KBase model GCF_000767055.1: beta-Alanine metabolism
Organism: Corynebacterium doosanense CAU 212 = DSM 45436
4 reactions and 5 genes.
The model file names no subsystems; reactions are grouped by the subsystem or pathway that their identifiers have in BiGG, VMH, KEGG or MetaCyc, so a group may be only a fragment of its pathway.

1. 3-Hydroxypropionyl-CoA hydro-lyase (rxn02181_c0), EC 4.2.1.116, 4.2.1.17
   3-Hydroxypropanoyl-CoA <=> H2O + Acrylyl-CoA  (cytosol)
   Genes: CDOO_RS01325 and CDOO_RS07490
   KEGG R03045

2. L-aspartate 1-carboxy-lyase (beta-alanine-forming) (rxn00346_c0), EC 4.1.1.11, 4.1.1.15
   L-Aspartate + H+ => CO2 + beta-Alanine  (cytosol)
   KEGG R00489

3. 3-aminopropanal:NAD+ oxidoreductase (rxn00653_c0), EC 1.2.1.-, 1.2.1.19, 1.2.1.3
   NADH + 2 H+ + beta-Alanine <=> H2O + NAD + 3-Aminopropanal  (cytosol)
   Genes: CDOO_RS00425 and CDOO_RS12010
   KEGG R00904

4. (R)-Pantoate:beta-alanine ligase (AMP-forming) (rxn01791_c0), EC 6.3.2.1
   ATP + beta-Alanine + Pantoate => PPi + AMP + 2 H+ + PAN  (cytosol)
   Genes: CDOO_RS11445
   KEGG R02473